Organism: Homo sapiens
Category: Metabolic

## Steps
1. NADH + Dihydroxyacetone phosphate + Hydrogen Ion => NAD + Glycerol 3-phosphate; catalysed by Glycerol-3-phosphate dehydrogenase [NAD(+)], cytoplasmic (GPD1)
2. Pentadecanoyl-CoA + Glycerol 3-phosphate => Coenzyme A + LPA(15:0/0:0); catalysed by Glycerol-3-phosphate acyltransferase 1, mitochondrial (GPAM)
3. LPA(15:0/0:0) + gamma-Linolenoyl-CoA => Coenzyme A + PA(15:0/18:3(6Z,9Z,12Z)); catalysed by 1-acyl-sn-glycerol-3-phosphate acyltransferase alpha (AGPAT1)
4. PA(15:0/18:3(6Z,9Z,12Z)) + Water => DG(15:0/18:3(6Z,9Z,12Z)/0:0) + Phosphate; catalysed by Phosphatidate phosphatase LPIN1 (LPIN1)
5. Nervonoyl-CoA + DG(15:0/18:3(6Z,9Z,12Z)/0:0) => Coenzyme A + TG(15:0/18:3(6Z,9Z,12Z)/24:1(15Z)); catalysed by Diacylglycerol O-acyltransferase 1 (DGAT1)

## Linked pathways
Glycolysis via Dihydroxyacetone phosphate

## Proteins
Glycerol-3-phosphate acyltransferase 1, mitochondrial (GPAM, Q9HCL2); Glycerol-3-phosphate dehydrogenase [NAD(+)], cytoplasmic (GPD1, P21695); 1-acyl-sn-glycerol-3-phosphate acyltransferase alpha (AGPAT1, Q99943); Diacylglycerol O-acyltransferase 1 (DGAT1, O75907); Phosphatidate phosphatase LPIN1 (LPIN1, Q14693)

## Metabolites
Coenzyme A; DG(15:0/18:3(6Z,9Z,12Z)/0:0); Dihydroxyacetone phosphate; Glycerol 3-phosphate; Hydrogen Ion; LPA(15:0/0:0); NAD; NADH; Nervonoyl-CoA; PA(15:0/18:3(6Z,9Z,12Z)); Pentadecanoyl-CoA; Phosphate; TG(15:0/18:3(6Z,9Z,12Z)/24:1(15Z)); Water; gamma-Linolenoyl-CoA

## Description
A triglyceride (TG, triacylglycerol, TAG, or triacylglyceride) is an ester derived from glycerol and three fatty acids. Triglycerides are the main constituents of body fat in humans and other animals, as well as vegetable fat. They are also present in the blood to enable the bidirectional transference of adipose fat and blood glucose from the liver, and are a major component of human skin oils. (Wikipedia) De novo biosynthesis of triglycerides is also known as the phosphatidic acid pathway, and it is mainly associated with the liver and adipose tissue. All membrane-localized enzymes are coloured dark green in the image. First, dihydroxyacetone phosphate (or glycerone phosphate) from glycolysis is used by the cytosolic enzyme glycerol-3-phosphate dehydrogenase [NAD(+)] to synthesize sn-glycerol 3-phosphate. Second, the mitochondrial outer membrane enzyme glycerol-3-phosphate acyltransferase esterifies an acyl-group to the sn-1 position of sn-glycerol 3-phosphate to form 1-acyl-sn-glycerol 3-phosphate (lysophosphatidic acid or LPA). The next three steps are localized to the endoplasmic reticulum membrane. The enzyme 1-acyl-sn-glycerol-3-phosphate acyltransferase converts LPA into phosphatidic acid (1,2-diacyl-sn-glycerol 3-phosphate) by esterifying an acyl-group to the sn-2 position of the glycerol backbone. Next, magnesium-dependent phosphatidate phosphatase catalyzes the conversion of phosphatidic acid into diacylglycerol. Last, the enzyme diacylglycerol O-acyltransferase synthesizes triacylglycerol from diacylglycerol and a fatty acyl-CoA.

## References
PMID 18238778, PMID 21873652, PMID 16214399, PMID 8944226, PMID 24549054, PMID 7772607, PMID 14702039, PMID 17974005

Pathway: De Novo Triacylglycerol Biosynthesis TG(15:0/18:3(6Z,9Z,12Z)/24:1(15Z)) (SMP0017341, PW018216)